EhellemATCC50504 (maureencarey/paradigm): Reactions with no subsystem
Organism: an organism or community that the file does not name
75 reactions and 23 genes.

- 4-Methyl-2-oxopentanoate + H+ + Lipoamide → S-(3-Methylbutanoyl)-dihydrolipoamide + CO2 in the cytosol. 4-Methyl-2-oxopentanoate:lipoamide oxidoreductase(decarboxylating and acceptor-2-methylpropanoylating) (EC 1.2.4.4), encoded by EHEL_041090-t26_1-p1.
- H2O + Two disacharide linked murein units, pentapeptide corsslinked tripeptide (A2pm->A2pm) (middle of chain) → Two linked disacharide pentapeptide and tripeptide murein units (uncrosslinked, middle of chain) in the extracellular space. Murein L,D-endopeptidase (murein5px3p) (periplasm), encoded by EHEL_060690-t26_1-p1.
- H2O + Diphosphate → 2 Phosphate in the cytosol. Inorganic diphosphatase, encoded by EHEL_100350-t26_1-p1.
- H2O + Diphosphate → 2 Phosphate in the cytosol. Inorganic pyrophosphatase, encoded by EHEL_100350-t26_1-p1.
- Palmitoyl-CoA (n-C16:0CoA) + 11-cis-Retinol → Coenzyme A + 11-cis-Retinyl palmitate in the cytosol. Palmitoyl-CoA:retinol O-acyltransferase (cis-retinol), encoded by EHEL_100300-t26_1-p1.
- Palmitoyl-CoA (n-C16:0CoA) + All-trans-Retinol → Coenzyme A + All-trans-Retinyl palmitate in the cytosol. Palmitoyl-CoA:retinol O-acyltransferase (trans-retinol), encoded by EHEL_100300-t26_1-p1.
- 6 Coenzyme A + 6 H2O + 6 Nicotinamide adenine dinucleotide + 5 O2 + Tetradecenoyl-CoA (n-C14:1CoA) → 7 Acetyl-CoA + 5 Hydrogen peroxide + 6 H+ + 6 Nicotinamide adenine dinucleotide - reduced in the cytosol. Fatty acid oxidation, encoded by EHEL_060890-t26_1-p1.
- Acetyl-CoA + All-trans-Retinol → Coenzyme A + All-trans-Retinyl acetate in the cytosol. Acetyl-CoA:retinol O-acyltransferase, encoded by EHEL_100300-t26_1-p1.
- Acetyl-CoA + Glycine → L-2-Amino-3-oxobutanoate + Coenzyme A + H+ in the cytosol. Acetyl-CoA:glycine C-acetyltransferase, encoded by EHEL_020770-t26_1-p1.
- 8 Coenzyme A + 8 H2O + 8 Nicotinamide adenine dinucleotide + 6 O2 + Octadecynoyl CoA n C182CoA → 9 Acetyl-CoA + 6 Hydrogen peroxide + 8 H+ + 8 Nicotinamide adenine dinucleotide - reduced in the cytosol. Fatty acid oxidation, encoded by EHEL_060890-t26_1-p1.
- 2-Octaprenyl-6-hydroxyphenol (5 repeating units) + S-Adenosyl-L-methionine → 2-Octaprenyl-6-methoxyphenol (5 repeating units) + S-Adenosyl-L-homocysteine + H+ in the cytosol. OHPHM6n, encoded by EHEL_040390-t26_1-p1.
- Oxidized ferredoxin + Glycolate → Reduced ferredoxin + Glyoxylate in the cytosol. Glycolate dehydrogenase, encoded by EHEL_070570-t26_1-p1.
- H2O + 1-(11Z)-octadecenoyl,2-hexadecanoyl-sn-glycerol 3-phosphate → 1,2-Diacyl-sn-glycerol (1-(11Z)-octadecenoyl,2-hexadecanoyl, 18:1(11Z)/16:0) + Phosphate in the cytosol. Phosphatidate phosphatase (18:1(11Z)/16:0), encoded by EHEL_101460-t26_1-p1.
- 3-Phospho-D-glyceroyl phosphate + ADP → 3-Phospho-D-glycerate + ATP in the cytosol. Phosphoglycerate kinase, chloroplast, encoded by EHEL_050360-t26_1-p1.
- ATP + GDP + H+ → ADP + GTP in the cytosol. ATP:GDP phosphotransferase, mitochondria, encoded by EHEL_061520-t26_1-p1.
- 3-Oxoacyl-CoA + Coenzyme A → Acetyl-CoA + Acyl-CoA in the cytosol. KATp, encoded by EHEL_060890-t26_1-p1.
- 3-Oxodecanoyl-CoA + Coenzyme A → Acetyl-CoA + Octanoyl-CoA (n-C8:0CoA) in the cytosol. Acetyl CoA C acetyltransferase  octanoyl CoA   peroxisomal, encoded by EHEL_060890-t26_1-p1.
- 3 Coenzyme A + 3 H2O + 3 Nicotinamide adenine dinucleotide + 3 O2 + Octanoyl-CoA (n-C8:0CoA) → 4 Acetyl-CoA + 3 Hydrogen peroxide + 3 H+ + 3 Nicotinamide adenine dinucleotide - reduced in the cytosol. Fatty acid oxidation  octanoyl CoA   peroxisomal, encoded by EHEL_060890-t26_1-p1.
- Acyl carrier protein + ATP + Octadecenoate (n-C18:1) → AMP + H+ + Cis-octadec-11-enoyl-[acyl-carrier protein] (n-C18:1) + Diphosphate in the cytosol. Long-chain-fatty-acid-[acyl-carrier-protein] ligase (18:1(11Z)), encoded by EHEL_100900-t26_1-p1.
- Acyl carrier protein + ATP + Octadecenoate (18:1(9Z)) → AMP + H+ + Cis-octadec-9-enoyl-[acyl-carrier protein] ((9Z)-n-C18:1) + Diphosphate in the cytosol. Long-chain-fatty-acid-[acyl-carrier-protein] ligase (18:1(9Z)), encoded by EHEL_100900-t26_1-p1.
- Acyl carrier protein + ATP + Octadecanoate (n-C18:0) → AMP + H+ + Octadecanoyl-ACP (n-C18:0ACP) + Diphosphate in the cytosol. Long-chain-fatty-acid-[acyl-carrier-protein] ligase (18:0), encoded by EHEL_100900-t26_1-p1.
- Acyl carrier protein + ATP + Tetradecanoate (n-C14:0) → AMP + H+ + Myristoyl-ACP (n-C14:0ACP) + Diphosphate in the cytosol. Long-chain-fatty-acid-[acyl-carrier-protein] ligase (14:0), encoded by EHEL_100900-t26_1-p1.
- 3-Oxohexanoyl-CoA + Coenzyme A → Acetyl-CoA + Butanoyl-CoA in the cytosol. Butanoyl-CoA:acetyl-CoA C-butanoyltransferase, encoded by EHEL_060890-t26_1-p1.
- Acyl carrier protein + ATP + Hexadecanoate (n-C16:0) → AMP + H+ + Palmitoyl-ACP (n-C16:0ACP) + Diphosphate in the cytosol. Long-chain-fatty-acid-[acyl-carrier-protein] ligase (16:0), encoded by EHEL_100900-t26_1-p1.
- Acyl carrier protein + ATP + Hexadecenoate (n-C16:1) → AMP + H+ + Cis-hexadec-9-enoyl-[acyl-carrier protein] (n-C16:1) + Diphosphate in the cytosol. Long-chain-fatty-acid-[acyl-carrier-protein] ligase (16:1(9Z)), encoded by EHEL_100900-t26_1-p1.
- 7 Coenzyme A + 7 H2O + Hexadecenoyl-CoA (n-C16:1CoA) + 7 Nicotinamide adenine dinucleotide + Nicotinamide adenine dinucleotide phosphate - reduced + 7 O2 → 8 Acetyl-CoA + 7 Hydrogen peroxide + 6 H+ + 7 Nicotinamide adenine dinucleotide - reduced + Nicotinamide adenine dinucleotide phosphate in the cytosol. Fatty acid oxidation, encoded by EHEL_060890-t26_1-p1.
- H2O + Two disacharide linked murein units, tripeptide crosslinked tripeptide (A2pm->A2pm) (middle of chain) → Two linked disacharide tripeptide murein units (uncrosslinked, middle of chain) in the extracellular space. Murein L,D-endopeptidase (murein3px3p) (periplasm), encoded by EHEL_060690-t26_1-p1.
- Acetaldehyde + H+ + Nicotinamide adenine dinucleotide phosphate - reduced → Ethanol + Nicotinamide adenine dinucleotide phosphate in the cytosol. Alcohol dehydrogenase (ethanol, NADP), chloroplast, encoded by EHEL_010850-t26_1-p1.
- Beta-D-Fructose 1,6-bisphosphate → Dihydroxyacetone phosphate + Glyceraldehyde 3-phosphate in the cytosol. Fructose-bisphosphate aldolase, encoded by EHEL_010100-t26_1-p1.
- Dihydroxyacetone phosphate + D-Erythrose 4-phosphate → Sedoheptulose 1,7-bisphosphate in the cytosol. Sedoheptulose 1,7-bisphosphate D-glyceraldehyde-3-phosphate-lyase, encoded by EHEL_010100-t26_1-p1.
- 2-(alpha-Hydroxyethyl)thiamine diphosphate + Lipoamide → S-Acetyldihydrolipoamide + Thiamine diphosphate in the cytosol. Pyruvate dehydrogenase (lipoamide), chloroplast irreversible, encoded by EHEL_041090-t26_1-p1 and EHEL_091030-t26_1-p1.
- 3-Methyl-2-oxobutanoate + H+ + Thiamine diphosphate → 2-Methyl-1-hydroxypropyl-ThPP + CO2 in the cytosol. 3-methyl-2-oxobutanoate dehydrogenase, encoded by EHEL_041090-t26_1-p1.
- 2-Methyl-1-hydroxypropyl-ThPP + Lipoamide → S-(2-Methylpropanoyl)-dihydrolipoamide + Thiamine diphosphate in the cytosol. 3-methyl-2-oxobutanoate dehydrogenase, 2-Methyl-1-hydroxypropyl-ThPP transforming, encoded by EHEL_041090-t26_1-p1.
- (S)-3-Methyl-2-oxopentanoate + H+ + Thiamine diphosphate → 2-Methyl-1-hydroxybutyl-ThPP + CO2 in the cytosol. 3-methyl-2-oxobutanoate dehydrogenase, 3-Methyl-2-oxopentanoate transforming, encoded by EHEL_041090-t26_1-p1.
- 2-Methyl-1-hydroxybutyl-ThPP + Lipoamide → S-(2-Methylbutanoyl)-dihydrolipoamide + Thiamine diphosphate in the cytosol. 3-methyl-2-oxobutanoate dehydrogenase, 2-Methyl-1-hydroxybutyl-ThPP transforming, encoded by EHEL_041090-t26_1-p1.
- 4-Methyl-2-oxopentanoate + H+ + Thiamine diphosphate → 3-Methyl-1-hydroxybutyl-ThPP + CO2 in the cytosol. 3-methyl-2-oxobutanoate dehydrogenase, 4-Methyl-2-oxopentanoate transforming, encoded by EHEL_041090-t26_1-p1.
- 3-Methyl-1-hydroxybutyl-ThPP + Lipoamide → S-(3-Methylbutanoyl)-dihydrolipoamide + Thiamine diphosphate in the cytosol. 3-methyl-2-oxobutanoate dehydrogenase, 3-Methyl-1-hydroxybutyl-ThPP transforming, encoded by EHEL_041090-t26_1-p1.
- 2-(alpha-Hydroxyethyl)thiamine diphosphate + Lipoamide → S-Acetyldihydrolipoamide + Thiamine diphosphate in the cytosol. Pyruvate dehydrogenase (lipoamide), mitochondrial irreversible, encoded by (EHEL_041090-t26_1-p1 and EHEL_091030-t26_1-p1) or EHEL_041090-t26_1-p1.
- 6 Coenzyme A + 6 H2O + 6 Nicotinamide adenine dinucleotide + Nicotinamide adenine dinucleotide phosphate - reduced + 6 O2 + Tetradecenoyl-CoA (n-C14:1CoA) → 7 Acetyl-CoA + 6 Hydrogen peroxide + 5 H+ + 6 Nicotinamide adenine dinucleotide - reduced + Nicotinamide adenine dinucleotide phosphate in the cytosol. Fatty acid oxidation, encoded by EHEL_060890-t26_1-p1.
- 7 Coenzyme A + 7 H2O + Hexadecenoyl-CoA (n-C16:1CoA) + 7 Nicotinamide adenine dinucleotide + 6 O2 → 8 Acetyl-CoA + 6 Hydrogen peroxide + 7 H+ + 7 Nicotinamide adenine dinucleotide - reduced in the cytosol. Fatty acid oxidation, encoded by EHEL_060890-t26_1-p1.
- 8 Coenzyme A + 8 H2O + 8 Nicotinamide adenine dinucleotide + Nicotinamide adenine dinucleotide phosphate - reduced + 8 O2 + Octadecenoyl-CoA (n-C18:1CoA) → 9 Acetyl-CoA + 8 Hydrogen peroxide + 7 H+ + 8 Nicotinamide adenine dinucleotide - reduced + Nicotinamide adenine dinucleotide phosphate in the cytosol. Fatty acid oxidation, encoded by EHEL_060890-t26_1-p1.
- GDP-D-mannose + alpha D mannosyl 2 beta D mannosyl diacetylchitobiosyldiphosphodolichol → GDP + H+ + alpha D mannosyl 3 beta D mannosyl diacetylchitodiphosphodolichol in the cytosol. Glycolipid 1 2 alpha D mannosyltransferase  Golgi apparatus, encoded by EHEL_041060-t26_1-p1.
- GDP-D-mannose + alpha D mannosyl 3 beta D mannosyl diacetylchitodiphosphodolichol → GDP + H+ + alpha D Mannosyl 4 beta D mannosyl diacetylchitobiosyldiphosphodolichol in the cytosol. Glycolipid 1 2 alpha D mannosyltransferase  Golgi apparatus, encoded by EHEL_041060-t26_1-p1.
- 8 Coenzyme A + 8 H2O + 8 Nicotinamide adenine dinucleotide + 7 O2 + Octadecenoyl-CoA (n-C18:1CoA) → 9 Acetyl-CoA + 7 Hydrogen peroxide + 8 H+ + 8 Nicotinamide adenine dinucleotide - reduced in the cytosol. Fatty acid oxidation, encoded by EHEL_060890-t26_1-p1.
- 8 Coenzyme A + 8 H2O + 8 Nicotinamide adenine dinucleotide + 2 Nicotinamide adenine dinucleotide phosphate - reduced + 8 O2 + Octadecynoyl CoA n C182CoA → 9 Acetyl-CoA + 8 Hydrogen peroxide + 6 H+ + 8 Nicotinamide adenine dinucleotide - reduced + 2 Nicotinamide adenine dinucleotide phosphate in the cytosol. Fatty acid oxidation, encoded by EHEL_060890-t26_1-p1.
- 8 Coenzyme A + 8 H2O + 8 Nicotinamide adenine dinucleotide + Nicotinamide adenine dinucleotide phosphate - reduced + 7 O2 + Octadecynoyl CoA n C182CoA → 9 Acetyl-CoA + 7 Hydrogen peroxide + 7 H+ + 8 Nicotinamide adenine dinucleotide - reduced + Nicotinamide adenine dinucleotide phosphate in the cytosol. Fatty acid oxidation, encoded by EHEL_060890-t26_1-p1.
- 3-Oxododecanoyl-CoA + Coenzyme A → Acetyl-CoA + Decanoyl-CoA (n-C10:0CoA) in the cytosol. Acetyl CoA C acyltransferase  decanoyl CoA   peroxisomal, encoded by EHEL_060890-t26_1-p1.
- 3-Oxotetradecanoyl-CoA + Coenzyme A → Acetyl-CoA + Dodecanoyl-CoA (n-C12:0CoA) in the cytosol. Acetyl CoA C acetyltransferase  dodecanoyl   peroxisomal, encoded by EHEL_060890-t26_1-p1.
- 3-Oxohexadecanoyl-CoA + Coenzyme A → Acetyl-CoA + Tetradecanoyl-CoA (n-C14:0CoA) in the cytosol. Acetyl CoA acyltransferase  tetradecanoyl CoA   peroxisomal, encoded by EHEL_060890-t26_1-p1.
- 0.01 CDPdiacylglycerol yeast specific + Glycerol 3-phosphate → CMP + H+ + 0.01 Phosphatidylglycerophosphate yeast specific in the cytosol. CDP diacylglycerol  serine O phosphatidyltransferae  yeast specific  mitochondrial, encoded by EHEL_110730-t26_1-p1.
- D-Erythrose 4-phosphate + D-Xylulose 5-phosphate → Beta-D-Fructose 6-phosphate + Glyceraldehyde 3-phosphate in the cytosol. Transketolase 2, encoded by EHEL_060040-t26_1-p1.
- Periplasmic lipid A binding protein + 1' Phosphoethanolamin lipidIVa → 1' Phosphoethanolamin lipidIVa in the extracellular space. Phosphoethanolamine lipid IVa transport via vector periplasm to extracellular, encoded by EHEL_080020-t26_1-p1 or EHEL_101550-t26_1-p1.
- Dolichyl phosphate D mannose → Dolichol phosphate C15H27O4P + H+ + Mannan in the cytosol. Dolichyl phosphate mannose  protein mannosyltransferase  endoplasmic reticular, encoded by (EHEL_021230-t26_1-p1 and EHEL_021230-t26_1-p1) or EHEL_021230-t26_1-p1.
- 3-Oxooctanoyl-CoA + Coenzyme A → Acetyl-CoA + Hexanoyl-CoA (n-C6:0CoA) in the cytosol. Hexanoyl-CoA:acetyl-CoA C-acyltransferase, encoded by EHEL_060890-t26_1-p1.
- H2O + Ubiquinone 6 + Spermidine → 1 3 Diaminopropane + 4-Aminobutanal + Ubiquinol 6 in the cytosol. Deoxyhypusine synthase  cytosolicmitochondrial, encoded by EHEL_090880-t26_1-p1.
- Heme O C49H56FeN4O5 + Nicotinamide adenine dinucleotide - reduced + O2 → H2O + Heme A C49H55FeN4O6 + Nicotinamide adenine dinucleotide in the cytosol. Heme O monooxygenase  mitochondrial, encoded by EHEL_070570-t26_1-p1.
- 3 Oxohexacosyl CoA + Coenzyme A → Acetyl-CoA + Tetracosanoyl CoA n C240CoA in the cytosol. Acetyl CoA acyltransferase  tetracosanoyl CoA   peroxisomal, encoded by EHEL_060890-t26_1-p1.
- 3 Coenzyme A + 3 H2O + 3 Nicotinamide adenine dinucleotide + 3 O2 + Tetracosanoyl CoA n C240CoA → 3 Acetyl-CoA + 3 Hydrogen peroxide + 3 H+ + 3 Nicotinamide adenine dinucleotide - reduced + Stearoyl-CoA (n-C18:0CoA) in the cytosol. Fatty acid oxidation  tetradecansoyl CoA   peroxisomal, encoded by EHEL_060890-t26_1-p1.
- Beta-D-Fructose 1,6-bisphosphate → Dihydroxyacetone phosphate + Glyceraldehyde 3-phosphate in the cytosol. Fructose-bisphosphate aldolase, flagellar, encoded by EHEL_010100-t26_1-p1.
- Beta-D-Fructose 1,6-bisphosphate → Dihydroxyacetone phosphate + Glyceraldehyde 3-phosphate in the cytosol. Fructose-bisphosphate aldolase, mitochondria, encoded by EHEL_010100-t26_1-p1.
- ATP + DGDP + H+ → ADP + DGTP in the cytosol. ATP:dGDP phosphotransferase, mitochondria, encoded by EHEL_061520-t26_1-p1.
- 0.1364 L-Alanyl-tRNA(Ala) + 0.1349 L-Arginyl-tRNA(Arg) + 0.6245 L-Asparaginyl-tRNA(Asn) + 0.2994 L-Aspartyl-tRNA(Asp) + 0.0674 L-Cysteinyl-tRNA(Cys) + 0.1 N Formylmethionyl tRNA + 0.1353 L-Glutaminyl-tRNA(Gln) + 0.3505 L-Glutamyl-tRNA(Glu) + 0.1827 Glycyl-tRNA(Gly) + 0.1063 L-Histidyl-tRNA(His) + 0.3566 L-Isoleucyl-tRNA(Ile) + 0.3405 L-Leucyl-tRNA(Leu) + 0.5124 L-Lysine-tRNA (Lys) + 0.1019 L-Methionyl-tRNA (Met) + 0.1823 L-Phenylalanyl-tRNA(Phe) + 0.1085 L-Prolyl-tRNA(Pro) + 0.3055 L-Seryl-tRNA(Ser) + 0.2045 L-Threonyl-tRNA(Thr) + 0.02095 L-Tryptophanyl-tRNA(Trp) + 0.1379 L-Tyrosyl-tRNA(Tyr) + 0.203 L-Valyl-tRNA(Val) → protein in the cytosol. protein aggregate reaction for biomass, no gene assigned.
- 1 2 Diacyl sn glycerol didodecanoyl n C120 → diacyl - phosphatidylglycerol (total) in the cytosol. dgl_prod2, no gene assigned.
- 0.2 acyl - phosphatidylglycerol (total) + 4 diacyl - phosphatidylglycerol (total) + 35 Phosphatidylcholine (total) + 18 Phosphatidylethanolamine (total) + 1.5 Phosphatidylglycerol (total) + 4.25 Phosphatidylinositol (total) + 0.519 holesterol + 14 Sphingomyelin (generic) + 1.5 triacylglycerols (total) → lipid in the cytosol. lipid aggregate reaction for biomass, no gene assigned.
- 1 2 Diacyl sn glycerol dioctadec 11 enoyl n C181 → diacyl - phosphatidylglycerol (total) in the cytosol. dgl_prod8, no gene assigned.
- 1 2 Diacyl sn glycerol ditetradecanoyl n C140 → diacyl - phosphatidylglycerol (total) in the cytosol. dgl_prod3, no gene assigned.
- 1 2 Diacyl sn glycerol dihexadec 9 enoyl n C161 → diacyl - phosphatidylglycerol (total) in the cytosol. dgl_prod6, no gene assigned.
- 1 2 Diacyl sn glycerol dioctadecanoyl n C180 → diacyl - phosphatidylglycerol (total) in the cytosol. dgl_prod7, no gene assigned.
- diacylglycerols (total) → diacyl - phosphatidylglycerol (total) in the cytosol. dgl_prod1, no gene assigned.
- 1 2 Diacyl sn glycerol ditetradec 7 enoyl n C141 → diacyl - phosphatidylglycerol (total) in the cytosol. dgl_prod4, no gene assigned.
- H2O + (R)-S-Lactoylglutathione → Reduced glutathione + H+ + D-Lactate + Methylglyoxal in the cytosol. Hydroxyacylglutathione hydrolase, no gene assigned.
- Glutaredoxin (oxidized) + 2 Reduced glutathione → Glutaredoxin (reduced) + Oxidized glutathione in the cytosol. Glutaredoxin reductase (EC 1.8.4.2), encoded by EHEL_051510-t26_1-p1.
- (S)-3-Methyl-2-oxopentanoate + L-Tyrosine → 3-(4-Hydroxyphenyl)pyruvate + L-Isoleucine in the cytosol. Aromatic amino acid aminotransferase tyrosine, no gene assigned.
- 0.1364 L-Alanine + 0.1349 L-Arginine + 0.6245 L-Asparagine + 0.2994 L-Aspartate + 60.01 ATP + 0.0674 L-Cysteine + 0.1353 L-Glutamine + 0.3505 L-Glutamate + 0.1827 Glycine + 0.1063 L-Histidine + 0.3566 L-Isoleucine + 0.3405 L-Leucine + 0.5124 L-Lysine + 0.1019 L-Methionine + 0.1823 L-Phenylalanine + 0.1085 L-Proline + 0.3055 L-Serine + 0.2045 L-Threonine + 0.02095 L-Tryptophan + 0.1379 L-Tyrosine + 0.203 L-Valine → 59.81 ADP + biomass + 59.81 H+ + 59.806 Phosphate in the cytosol. generic_biomass, no gene assigned.
- L-Cysteine + H+ + Nicotinamide adenine dinucleotide phosphate - reduced → L-Alanine + Hydrogen sulfide + Nicotinamide adenine dinucleotide phosphate in the cytosol. Cysteine lyase (nadph), no gene assigned.

Genes: EHEL_051510-t26_1-p1, EHEL_041090-t26_1-p1, EHEL_060690-t26_1-p1, EHEL_100350-t26_1-p1, EHEL_100300-t26_1-p1, EHEL_060890-t26_1-p1, EHEL_040390-t26_1-p1, EHEL_010100-t26_1-p1, EHEL_070570-t26_1-p1, EHEL_101460-t26_1-p1, EHEL_050360-t26_1-p1, EHEL_061520-t26_1-p1, EHEL_100900-t26_1-p1, EHEL_010850-t26_1-p1, EHEL_091030-t26_1-p1, EHEL_041060-t26_1-p1, EHEL_110730-t26_1-p1, EHEL_060040-t26_1-p1, EHEL_080020-t26_1-p1, EHEL_101550-t26_1-p1, EHEL_021230-t26_1-p1, EHEL_020770-t26_1-p1, EHEL_090880-t26_1-p1